One subsystem of KBase model GCF_000015345.1, a genome-scale metabolic model of Dichelobacter nodosus VCS1703A: 3 reactions and 3 genes.
The model file names no subsystems; reactions are grouped by the subsystem or pathway that their identifiers have in BiGG, VMH, KEGG or MetaCyc, so a group may be only a fragment of its pathway.

1. propanoyl-CoA:formate C-propanoyltransferase, EC 2.3.1.-, 2.3.1.54
   CoA + 2-Oxobutyrate <=> Formate + Propionyl-CoA  (cytosol)
   Genes: pflB [DNO_RS06580]
   KEGG R06987

2. propanoyl-CoA:phosphate propanoyltransferase, EC 2.3.1.-, 2.3.1.222, 2.3.1.8
   Phosphate + Propionyl-CoA <=> CoA + Propionyl phosphate  (cytosol)
   Genes: pta [DNO_RS02170]
   KEGG R00921

3. ATP:propanoate phosphotransferase, EC 2.7.2.1, 2.7.2.15
   ATP + Propionate <=> ADP + Propionyl phosphate  (cytosol)
   Genes: DNO_RS02165
   KEGG R01353

Genes: pflB, pta, DNO_RS02165

Subsystem: Propanoate metabolism